Cofactor and Prosthetic Group Biosynthesis in Streptomyces coelicolor A3(2) (part 1 of 2)
Subsystem of Sco-GEM (hongzhonglu/AlphaGEM), a genome-scale metabolic model of Streptomyces coelicolor A3(2). It holds 171 reactions and 153 genes.
The model file names no subsystems; reactions are grouped by the subsystem or pathway that their identifiers have in BiGG, VMH, KEGG or MetaCyc, so a group may be only a fragment of its pathway.

1. acyl-carrier protein synthase (ACPS1), EC 2.7.8.7
   apoprotein + CoA → acyl carrier protein + H+ + Adenosine 3',5'-bisphosphate  (cytoplasm)
   Genes: acpS
   KEGG R01625; MetaNetX MNXR107095, MNXR95403

2. 4-amino-4-deoxychorismate synthase (rhea_11672_c), EC 2.6.1.85
   chorismate + L-Glutamine ⇌ 4-amino-4-deoxychorismate + L-Glutamate  (cytoplasm)
   Genes: SCO1547 or SCO3851
   Rhea 11675; KEGG R01716; MetaNetX MNXR95440

3. 4-aminobenzoate synthase (rhea_16201_c), EC 4.1.3.38
   4-amino-4-deoxychorismate → 4-Aminobenzoate + H+ + Pyruvate  (cytoplasm)
   Genes: SCO1546
   Rhea 16204; KEGG R05553; MetaNetX MNXR95436

4. D-alanine transaminase (rhea_28562_c)
   D-Alanine + Pyridoxal 5'-phosphate ⇌ Pyridoxamine 5'-phosphate + Pyruvate  (cytoplasm)
   Genes: SCO1087 or glyA1 or glyA2 or glyA3
   Rhea 28565; KEGG R01147; MetaNetX MNXR95697

5. 1-deoxy-D-xylulose 5-phosphate synthase (rhea_12605_c), EC 2.2.1.7
   Glyceraldehyde 3-phosphate + H+ + Pyruvate → CO2 + 1-deoxy-D-xylulose 5-phosphate  (cytoplasm)
   Genes: dxs2 or dxs1
   Rhea 12608; KEGG R05636; MetaNetX MNXR97831

6. 1-deoxy-D-xylulose reductoisomerase (rhea_13717_c), EC 1.1.1.267
   1-deoxy-D-xylulose 5-phosphate + H+ + NADPH ⇌ 2-C-methyl-D-erythritol 4-phosphate + NADP+  (cytoplasm)
   Genes: dxr
   Rhea 13720; KEGG R05688; MetaNetX MNXR97830

7. 2-C-methyl-D-erythritol 4-phosphate cytidylyltransferase (rhea_13429_c), EC 2.7.7.60
   2-C-methyl-D-erythritol 4-phosphate + CTP + H+ ⇌ 4-(cytidine 5'-diphospho)-2-C-methyl-D-erythritol + Diphosphate  (cytoplasm)
   Genes: ispD
   Rhea 13432; KEGG R05633; MetaNetX MNXR96807

8. 4-(cytidine 5'-diphospho)-2-C-methyl-D-erythritol kinase (rhea_18437_c), EC 2.7.1.148
   4-(cytidine 5'-diphospho)-2-C-methyl-D-erythritol + ATP → 2-phospho-4-(cytidine 5'-diphospho)-2-C-methyl-D-erythritol + ADP + H+  (cytoplasm)
   Genes: ispE
   Rhea 18440; KEGG R05634; MetaNetX MNXR96558

9. 2-C-methyl-D-erythritol 2,4-cyclodiphosphate synthase (rhea_23864_c), EC 4.6.1.12
   2-phospho-4-(cytidine 5'-diphospho)-2-C-methyl-D-erythritol → 2-C-methyl-D-erythritol 2,4-cyclodiphosphate + CMP  (cytoplasm)
   Genes: ispF
   Rhea 23867; KEGG R05637; MetaNetX MNXR101424

10. 2C-methyl-D-erythritol 2,4 cyclodiphosphate dehydratase (MECDPDH2), EC 1.17.4.3
   2-C-methyl-D-erythritol 2,4-cyclodiphosphate + NADH → 1-hydroxy-2-methyl-2-(E)-butenyl 4-diphosphate + H2O + NAD+  (cytoplasm)
   Genes: gcpE or ispG1
   MetaNetX MNXR101448

11. 1-hydroxy-2-methyl-2-(E)-butenyl 4-diphosphate reductase (dmpp) (DMPPS), EC 1.17.7.4
   1-hydroxy-2-methyl-2-(E)-butenyl 4-diphosphate + H+ + NADH → Dimethylallyl diphosphate + H2O + NAD+  (cytoplasm)
   Genes: lytB
   KEGG R08210; MetaNetX MNXR97524, MNXR111778

12. dimethylallyltranstransferase (DMATT), EC 2.5.1.1
   Dimethylallyl diphosphate + Isopentenyl diphosphate → Geranyl diphosphate + Diphosphate  (cytoplasm)
   Genes: crtB or SCO0565 or SCO0568 or gtr or SCO6763
   KEGG R01658; MetaNetX MNXR97512

13. geranyltranstransferase (rhea_19361_c), EC 2.5.1.10
   Geranyl diphosphate + Isopentenyl diphosphate → Farnesyl diphosphate + Diphosphate  (cytoplasm)
   Genes: crtB or SCO0565 or SCO0568 or gtr or SCO6763
   Rhea 19364; KEGG R02003; MetaNetX MNXR99634

14. Heme O synthase (rhea_28070_c), EC 2.5.1.141
   Farnesyl diphosphate + H2O + Protoheme → Heme O + Diphosphate  (cytoplasm)
   Genes: ctaB
   Rhea 28073; KEGG R07411; MetaNetX MNXR139535, MNXR100596

15. Heme A synthase (HEMEAS), EC 1.3
   H2O + Heme O → 4 H+ + Heme A  (cytoplasm)
   Genes: SCO1930
   MetaNetX MNXR100591

16. Undecaprenyl diphosphate synthase (rhea_27551_c), EC 2.5.1.31
   Farnesyl diphosphate + 8 Isopentenyl diphosphate → 8 Diphosphate + Undecaprenyl diphosphate  (cytoplasm)
   Genes: uppS
   Rhea 27554; KEGG R06447; MetaNetX MNXR110252, MNXR105043

17. isopentenyl-diphosphate D-isomerase (rhea_23284_c), EC 5.3.3.2
   Isopentenyl diphosphate ⇌ Dimethylallyl diphosphate  (cytoplasm)
   Genes: idi
   Rhea 23287; KEGG R01123; MetaNetX MNXR100796

18. 1-hydroxy-2-methyl-2-(E)-butenyl 4-diphosphate reductase (ipdp) (IPDPS), EC 1.17.1.2
   1-hydroxy-2-methyl-2-(E)-butenyl 4-diphosphate + H+ + NADH → H2O + Isopentenyl diphosphate + NAD+  (cytoplasm)
   Genes: lytB
   KEGG R08209; MetaNetX MNXR100874

19. thiazole phosphate synthesis (THZPSN3)
   ATP + dehydroglycine + 1-deoxy-D-xylulose 5-phosphate + H+ + [Enzyme]-S-sulfanylcysteine + NADPH → 4-Methyl-5-(2-phosphoethyl)-thiazole + AMP + CO2 + 2 H2O + [Enzyme]-cysteine + NADP+ + Diphosphate  (cytoplasm)
   Genes: SCO5486 and SCO2108
   MetaNetX MNXR104861

20. thiamine-phosphate diphosphorylase (rhea_22328_c), EC 2.5.1.3
   2-Methyl-4-amino-5-hydroxymethylpyrimidine diphosphate + 4-Methyl-5-(2-phosphoethyl)-thiazole + H+ ⇌ Diphosphate + Thiamin monophosphate  (cytoplasm)
   Genes: thiE
   Rhea 22331; KEGG R03223; MetaNetX MNXR104908

21. thiamine-phosphate kinase (rhea_15913_c), EC 2.7.4.16
   ATP + Thiamin monophosphate → ADP + Thiamine diphosphate  (cytoplasm)
   Genes: thiL
   Rhea 15916; KEGG R00617; MetaNetX MNXR104907

22. nucleoside triphosphate phosphohydrolase (rhea_27998_c), EC 3.6.1.15
   H2O + Thiamine diphosphate → H+ + Phosphate + Thiamin monophosphate  (cytoplasm)
   Genes: SCO2902
   Rhea 28001; KEGG R00615; MetaNetX MNXR104756

23. ISC/NIF Cysteine desulfuration (ICYSDS), EC 2.8.1.7
   L-Cysteine + [Enzyme]-cysteine → L-Alanine + [Enzyme]-S-sulfanylcysteine  (cytoplasm)
   Genes: csd or SCO2157 or SCO5486
   KEGG R07460; MetaNetX MNXR100790, MNXR111094

24. alanine transaminase (ALATA_L2)
   L-Alanine + Pyridoxal 5'-phosphate → Pyridoxamine 5'-phosphate + Pyruvate  (cytoplasm)
   Genes: SCO1087 or glyA1 or glyA2 or glyA3
   MetaNetX MNXR95699

25. pyridoxamine 5'-phosphate oxidase (rhea_15817_c), EC 1.4.3.5
   H2O + O2 + Pyridoxamine 5'-phosphate → Hydrogen peroxide + Ammonium + Pyridoxal 5'-phosphate  (cytoplasm)
   Genes: pdxH or SCO4418
   Rhea 15820; KEGG R00277; MetaNetX MNXR103355

26. 8-amino-7-oxononanoate synthase (AOXSr2), EC 2.3.1.47
   L-Alanine + Pimeloyl-[acyl-carrier protein] → 8-Amino-7-oxononanoate + acyl carrier protein + CO2  (cytoplasm)
   Genes: bioF
   KEGG R10124; MetaNetX MNXR95855

27. adenosylmethionine-8-amino-7-oxononanoate transaminase (rhea_16861_c), EC 2.6.1.62
   8-Amino-7-oxononanoate + S-Adenosyl-L-methionine ⇌ S-Adenosyl-4-methylthio-2-oxobutanoate + 7,8-Diaminononanoate  (cytoplasm)
   Genes: bioA
   Rhea 16864; KEGG R03231; MetaNetX MNXR95806

28. dethiobiotin synthase (rhea_15805_c), EC 6.3.3.3
   ATP + CO2 + 7,8-Diaminononanoate ⇌ ADP + Dethiobiotin + 3 H+ + Phosphate  (cytoplasm)
   Genes: bioD
   Rhea 15808; KEGG R03182; MetaNetX MNXR97180

29. Biotin synthase (BTS5), EC 2.8.1.6
   [2Fe-2S] iron-sulfur cluster + S-Adenosyl-L-methionine + Dethiobiotin → [2Fe-1S] desulfurated iron-sulfur cluster + Biotin + 5'-Deoxyadenosine + H+ + L-Methionine  (cytoplasm)
   Genes: bioB
   KEGG R01078; MetaNetX MNXR106816, MNXR96344

30. SUF [2Fe-2S] regeneration (S2FE2SR)
   [2Fe-1S] desulfurated iron-sulfur cluster + ATP + H2O + SufBCD scaffold complex + SufSE with bound sulfur → ADP + 5 H+ + Phosphate + SufBCD with bound [2Fe-2S] cluster + SufSE sulfur acceptor complex  (cytoplasm)
   Genes: SCO1925 and SCO1922 and SCO1924 and csd
   MetaNetX MNXR104149

31. SUF [2Fe-2S] Synthesis II (S2FE2SS2)
   ATP + FADH2 + 2 Fe2+ + H2O + SufBCD with bound [2Fe-2S] cluster + 2 SufSE with bound sulfur → ADP + FAD + 7 H+ + Phosphate + SufBCD with two bound [2Fe-2S] clusters + 2 SufSE sulfur acceptor complex  (cytoplasm)
   Genes: SCO1925 and SCO1922 and SCO1924 and csd
   MetaNetX MNXR104151

32. SUF [4Fe-4S] Reduction (S4FE4SR)
   FADH2 + 2 H+ + SufBCD with two bound [2Fe-2S] clusters → FAD + SufBCD with bound [4Fe-4S] cluster  (cytoplasm)
   Genes: SCO1925 and SCO1922 and SCO1924
   MetaNetX MNXR104171

33. SUF [4Fe-4S] Transfer (S4FE4ST)
   4 H+ + SufBCD with bound [4Fe-4S] cluster → [4Fe-4S] iron-sulfur cluster + SufBCD scaffold complex  (cytoplasm)
   Genes: SCO1925 and SCO1922 and SCO1924
   MetaNetX MNXR104172

34. iron-sulfur cluster damage (peroxide, spontaneous) (FESD1s)
   2 [4Fe-4S] iron-sulfur cluster + Hydrogen peroxide + 2 H+ → 2 [3Fe-4S] damaged iron-sulfur cluster + 2 Fe3+ + 2 H2O  (cytoplasm)
   Genes: none (spontaneous)
   MetaNetX MNXR99585

35. iron-sulfur cluster repair (FESR)
   [3Fe-4S] damaged iron-sulfur cluster + Fe2+ → [4Fe-4S] iron-sulfur cluster  (cytoplasm)
   MetaNetX MNXR99587

36. iron-sulfur cluster damage (nitrous oxide, spontaneous) (FESD2s)
   2 [4Fe-4S] iron-sulfur cluster + 2 H+ + 2 Nitric oxide → 2 [3Fe-4S] damaged iron-sulfur cluster + 2 Fe3+ + H2O + Nitrous oxide  (cytoplasm)
   Genes: none (spontaneous)
   MetaNetX MNXR99586

37. Fe(III) reduction (FE3Ri)
   FADH2 + 2 Fe3+ → FAD + 2 Fe2+ + 2 H+  (cytoplasm)
   MetaNetX MNXR99524

38. Ferrochelatase (rhea_22584_c), EC 4.99.1.1
   Fe2+ + Protoporphyrin → 2 H+ + Protoheme  (cytoplasm)
   Genes: hemH
   Rhea 22587; KEGG R00310; MetaNetX MNXR99471, MNXR138966

39. SUF [2Fe-2S] Synthesis (S2FE2SS)
   ATP + FADH2 + 2 Fe2+ + H2O + SufBCD scaffold complex + 2 SufSE with bound sulfur → ADP + FAD + 7 H+ + Phosphate + SufBCD with bound [2Fe-2S] cluster + 2 SufSE sulfur acceptor complex  (cytoplasm)
   Genes: SCO1925 and SCO1922 and SCO1924 and csd
   MetaNetX MNXR104150

40. SUF [2Fe-2S] Transfer (S2FE2ST)
   4 H+ + SufBCD with bound [2Fe-2S] cluster → [2Fe-2S] iron-sulfur cluster + SufBCD scaffold complex  (cytoplasm)
   Genes: SCO1925 and SCO1922 and SCO1924
   MetaNetX MNXR104152

41. SUF Cysteine desulfuration (SCYSDS)
   L-Cysteine + SufSE sulfur acceptor complex → L-Alanine + SufSE with bound sulfur  (cytoplasm)
   Genes: csd
   MetaNetX MNXR104298

42. sirohydrochlorin ferrochelatase (rhea_24360_c), EC 4.99.1.4
   Fe2+ + sirohydrochlorin → 3 H+ + Siroheme  (cytoplasm)
   Genes: SCO1553
   Rhea 24363; KEGG R02864; MetaNetX MNXR104375

43. Lipoate synthase (LIPOS)
   [4Fe-4S] iron-sulfur cluster + 2 S-Adenosyl-L-methionine + NAD+ + Protein N6-(octanoyl)lysine → [2Fe-2S] iron-sulfur cluster + 2 5'-Deoxyadenosine + 2 Fe2+ + Protein N6-(lipoyl)lysine + 2 L-Methionine + NADH  (cytoplasm)
   Genes: lipA
   MetaNetX MNXR101090

44. 5'-deoxyadenosine nuclosidase (5DOAN)
   5'-Deoxyadenosine + H2O → 5'-deoxyribose + Adenine  (cytoplasm)
   MetaNetX MNXR95069

45. MoaD sulfuration (nadh, assumed) (MOADSUx)
   [Enzyme]-S-sulfanylcysteine + MoaD Protein with bound AMP + NADH → AMP + [Enzyme]-cysteine + MoaD Protein with thiocarboxylate + NAD+  (cytoplasm)
   Genes: SCO5486 and SCO5201
   MetaNetX MNXR101682

46. molybdopterin synthase (MPTS)
   cyclic pyranopterin monophosphate + Cu2+ + 2 MoaD Protein with thiocarboxylate → 5 H+ + 2 MoaD Protein with carboxylate + molybdopterin  (cytoplasm)
   Genes: SCO5201
   MetaNetX MNXR138641

47. molybdopterin adenylyltransferase (rhea_31331_c)
   ATP + H+ + molybdopterin → Adenylated molybdopterin + Diphosphate  (cytoplasm)
   Genes: moaB
   Rhea 31334; KEGG R09726; MetaNetX MNXR101730

48. bis-molybdenum cofactor synthase (BMOCOS)
   molybdenum cofactor + Adenylated molybdopterin → AMP + bis-molybdenum cofactor + Cu2+  (cytoplasm)
   Genes: moeA or SCO3827
   MetaNetX MNXR138144

49. bis-molybdopterin guanine dinucleotide synthase (single GDP) (BMOGDS1)
   bis-molybdenum cofactor + GTP + H+ → bis-molybdopterin mono-guanine dinucleotide + Diphosphate  (cytoplasm)
   Genes: SCO3828
   MetaNetX MNXR96315

50. bis-molybdopterin guanine dinucleotide synthase (BMOGDS2)
   bis-molybdopterin mono-guanine dinucleotide + GTP + H+ → bis-molybdopterin guanine dinucleotide + Diphosphate  (cytoplasm)
   Genes: SCO3828
   MetaNetX MNXR96316

51. tungsten bispterin cofactor synthase (BWCOS)
   Adenylated molybdopterin + tungsten binding cofactor → AMP + tungsten bispterin cofactor + Cu2+  (cytoplasm)
   Genes: moeA or SCO3827
   MetaNetX MNXR138151

52. tungsten bispterin guanine dinucleotide synthase (single GDP) (BWCOGDS1)
   tungsten bispterin cofactor + GTP + H+ → tungsten bispterin cofactor mono-guanine dinucleotide + Diphosphate  (cytoplasm)
   Genes: SCO3828
   MetaNetX MNXR96356

53. tungsten bispterin guanine dinucleotide synthase (BWCOGDS2)
   tungsten bispterin cofactor mono-guanine dinucleotide + GTP + H+ → tungsten bispterin cofactor guanine dinucleotide + Diphosphate  (cytoplasm)
   Genes: SCO3828
   MetaNetX MNXR96357

54. molybdenum cofactor synthase (rhea_35047_c), EC 2.10.1.1
   2 H+ + Molybdate + Adenylated molybdopterin → AMP + Cu2+ + H2O + molybdenum cofactor  (cytoplasm)
   Genes: moeA or SCO3827
   Rhea 35050; KEGG R09735; MetaNetX MNXR138626, MNXR139727

55. molybdopterin guanine dinucleotide synthase (MOGDS)
   GTP + H+ + molybdenum cofactor → molybdopterin guanine dinucleotide + Diphosphate  (cytoplasm)
   Genes: SCO3828
   MetaNetX MNXR138629

56. tungsten pterin cofactor synthase (WCOS)
   2 H+ + Adenylated molybdopterin + Tungstate → AMP + Cu2+ + H2O + tungsten binding cofactor  (cytoplasm)
   Genes: moeA or SCO3827
   MetaNetX MNXR138920

57. molybdopterin synthase sulfurylase (MPTSS)
   ATP + H+ + MoaD Protein with carboxylate → MoaD Protein with bound AMP + Diphosphate  (cytoplasm)
   Genes: SCO5178
   MetaNetX MNXR101736

58. dihydropteroate synthase (rhea_19949_c), EC 2.5.1.15
   4-Aminobenzoate + 6-hydroxymethyl-dihydropterin pyrophosphate → Dihydropteroate + Diphosphate  (cytoplasm)
   Genes: folP or folP
   Rhea 19952; KEGG R03067; MetaNetX MNXR138241, MNXR140085

59. dihydrofolate synthase (rhea_23584_c), EC 6.3.2.12
   ATP + Dihydropteroate + L-Glutamate → ADP + 7,8-Dihydrofolate + H+ + Phosphate  (cytoplasm)
   Genes: fpgS
   Rhea 23587; KEGG R02237; MetaNetX MNXR140043, MNXR138234

60. dihydrofolate reductase (rhea_15009_c), EC 1.5.1.3
   7,8-Dihydrofolate + H+ + NADPH ⇌ NADP+ + 5,6,7,8-Tetrahydrofolate  (cytoplasm)
   Rhea 15012; KEGG R00939; MetaNetX MNXR97401, MNXR139012

61. 3-methyl-2-oxobutanoate hydroxymethyltransferase (rhea_11824_c), EC 2.1.2.11
   3-Methyl-2-oxobutanoate + H2O + 5,10-Methylenetetrahydrofolate ⇌ 2-Dehydropantoate + 5,6,7,8-Tetrahydrofolate  (cytoplasm)
   Genes: panB
   Rhea 11827; KEGG R01226; MetaNetX MNXR101702, MNXR139028

62. 2-dehydropantoate 2-reductase (DPR), EC 1.1.1.169
   2-Dehydropantoate + H+ + NADPH ⇌ NADP+ + (R)-Pantoate  (cytoplasm)
   Genes: SCO0462 or SCO6562
   KEGG R02472; MetaNetX MNXR97779

63. pantothenate synthase (rhea_10912_c), EC 6.3.2.1
   beta-Alanine + ATP + (R)-Pantoate → AMP + H+ + (R)-Pantothenate + Diphosphate  (cytoplasm)
   Genes: panC
   Rhea 10915; KEGG R02473; MetaNetX MNXR102345, MNXR139115

64. pantothenate kinase (rhea_16373_c), EC 2.7.1.33
   ATP + (R)-Pantothenate → D-4'-Phosphopantothenate + ADP + H+  (cytoplasm)
   Genes: coaX or coaA
   Rhea 16376; KEGG R03018; MetaNetX MNXR139165, MNXR103050

65. phosphopantothenate-cysteine ligase (rhea_19397_c), EC 6.3.2.5
   D-4'-Phosphopantothenate + CTP + L-Cysteine → N-((R)-4-Phosphopantothenoyl)-L-cysteine + CMP + H+ + Diphosphate  (cytoplasm)
   Genes: coaBC
   Rhea 19400; KEGG R04231; MetaNetX MNXR103119

66. phosphopantothenoylcysteine decarboxylase (rhea_16793_c), EC 4.1.1.36
   N-((R)-4-Phosphopantothenoyl)-L-cysteine + H+ → CO2 + Pantetheine 4'-phosphate  (cytoplasm)
   Genes: coaBC
   Rhea 16796; KEGG R03269; MetaNetX MNXR138714, MNXR103098

67. pantetheine-phosphate adenylyltransferase (rhea_19801_c), EC 2.7.7.3
   ATP + H+ + Pantetheine 4'-phosphate → Dephospho-CoA + Diphosphate  (cytoplasm)
   Genes: coaD
   Rhea 19804; KEGG R03035; MetaNetX MNXR95892, MNXR138056

68. dephospho-CoA kinase (rhea_18245_c), EC 2.7.1.24
   ATP + Dephospho-CoA ⇌ ADP + CoA + H+  (cytoplasm)
   Genes: coaE
   Rhea 18248; KEGG R00130; MetaNetX MNXR97762

69. Glutamyl-tRNA synthetase (GLUTRS), EC 6.1.1.17
   ATP + L-Glutamate + tRNA (Glu) → AMP + L-Glutamyl-tRNA(Glu) + Diphosphate  (cytoplasm)
   Genes: gltX or gatC or gatA
   KEGG R05578; MetaNetX MNXR100295

70. glutamyl-tRNA reductase (GLUTRR), EC 1.2.1.70
   L-Glutamyl-tRNA(Glu) + H+ + NADPH → L-Glutamate 1-semialdehyde + NADP+ + tRNA (Glu)  (cytoplasm)
   Genes: hemA
   KEGG R04109; MetaNetX MNXR100294

71. glutamate-1-semialdehyde aminotransferase (rhea_14265_c), EC 5.4.3.8
   L-Glutamate 1-semialdehyde ⇌ 5-Amino-4-oxopentanoate  (cytoplasm)
   Genes: SCO0401 or hemL
   Rhea 14268; KEGG R02272; MetaNetX MNXR99850

72. porphobilinogen synthase (rhea_24064_c), EC 4.2.1.24
   2 5-Amino-4-oxopentanoate → 2 H2O + H+ + Porphobilinogen  (cytoplasm)
   Genes: hemB
   Rhea 24067; KEGG R00036; MetaNetX MNXR103095

73. hydroxymethylbilane synthase (rhea_13185_c), EC 2.5.1.61
   H2O + 4 Porphobilinogen → Hydroxymethylbilane + 4 Ammonium  (cytoplasm)
   Genes: hemC or hemC
   Rhea 13188; KEGG R00084; MetaNetX MNXR100658

74. uroporphyrinogen-III synthase (rhea_18965_c), EC 4.2.1.75
   Hydroxymethylbilane → H2O + Uroporphyrinogen III  (cytoplasm)
   Genes: SCO2958 or SCO3317
   Rhea 18968; KEGG R03165; MetaNetX MNXR105139

75. uroporphyrinogen methyltransferase (rhea_32459_c), EC 2.1.1.107
   2 S-Adenosyl-L-methionine + Uroporphyrinogen III → 2 S-Adenosyl-L-homocysteine + dihydrosirohydrochlorin + H+  (cytoplasm)
   Genes: SCO1553 or SCO3317
   Rhea 32462; KEGG R03194; MetaNetX MNXR105137

76. S-adenosyl-L-methionine:cobalt-precorrin-5B (C1)-methyltransferase (CODSCL5BMT), EC 2.1.1.195
   S-Adenosyl-L-methionine + Cobalt-precorrin 5B ⇌ S-Adenosyl-L-homocysteine + cobalt-precorrin 6 + H+  (cytoplasm)
   KEGG R07773; MetaNetX MNXR96835, MNXR122471

77. cobalt-precorrin-6A reductase (CPC6R), EC 1.3.1.54
   cobalt-precorrin 6 + H+ + NADPH → cobalt-dihydro-precorrin 6 + NADP+  (cytoplasm)
   Genes: cobK
   MetaNetX MNXR96837

78. sirohydrochlorin dehydrogenase (NAD) (rhea_15613_c), EC 1.3.1.76
   dihydrosirohydrochlorin + NAD+ → H+ + NADH + sirohydrochlorin  (cytoplasm)
   Genes: SCO1553
   Rhea 15616; KEGG R03947; MetaNetX MNXR104373

79. uroporphyrinogen decarboxylase (uroporphyrinogen III) (rhea_19865_c), EC 4.1.1.37
   4 H+ + Uroporphyrinogen III → 4 CO2 + Coproporphyrinogen III  (cytoplasm)
   Genes: hemE
   Rhea 19868; KEGG R03197; MetaNetX MNXR105140

80. Oxygen Independent coproporphyrinogen-III oxidase (rhea_15425_c), EC 1.3.99.22
   2 S-Adenosyl-L-methionine + Coproporphyrinogen III → 2 CO2 + 2 5'-Deoxyadenosine + 2 L-Methionine + Protoporphyrinogen IX  (cytoplasm)
   Genes: SCO2559
   Rhea 15428; KEGG R06895; MetaNetX MNXR96881

81. protoporphyrinogen oxidase (aerobic) (PPPGO), EC 1.3.3.4
   1.5 O2 + Protoporphyrinogen IX → 3 H2O + Protoporphyrin  (cytoplasm)
   Genes: SCO6041
   MetaNetX MNXR103128

82. O-Phospho-4-hydroxy-L-threonine:2-oxoglutarate aminotransferase (rhea_16573_c), EC 2.6.1.52
   L-Glutamate + 2-Oxo-3-hydroxy-4-phosphobutanoate ⇌ 2-Oxoglutarate + O-Phospho-4-hydroxy-L-threonine  (cytoplasm)
   Genes: serC
   Rhea 16576; KEGG R05085; MetaNetX MNXR102169

83. 2-succinyl-5-enolpyruvyl-6-hydroxy-3-cyclohexene-1-carboxylate synthase (rhea_25593_c), EC 2.2.1.9
   2-Oxoglutarate + Isochorismate + H+ ⇌ 2-Succinyl-5-enolpyruvyl-6-hydroxy-3-cyclohexene-1-carboxylate + CO2  (cytoplasm)
   Rhea 25596; KEGG R08165; MetaNetX MNXR115179, MNXR104329

84. 2-succinyl-6-hydroxy-2,4-cyclohexadiene-1-carboxylate synthase (rhea_25597_c)
   2-Succinyl-5-enolpyruvyl-6-hydroxy-3-cyclohexene-1-carboxylate → SHCHC + Pyruvate  (cytoplasm)
   Rhea 25600; KEGG R08166; MetaNetX MNXR104372, MNXR111742

85. o-succinylbenzoate synthase (rhea_10196_c)
   SHCHC ⇌ H2O + O-succinylbenzoate  (cytoplasm)
   Rhea 10199; KEGG R04031; MetaNetX MNXR108605, MNXR104613